Thiamine metabolism in Borrelia duttonii (strain Ly)
Subsystem of Path2Models BMID000000141593, a genome-scale metabolic model of Borrelia duttonii (strain Ly). It holds 1 reaction.
The model assigns no subsystems; reactions are grouped by the KEGG pathway of their KEGG reaction, so a group may be only a fragment of its pathway. Arrows are two-way because the pipeline did not curate directions.

reaction | equation | compartment | EC | gene rule | PMID
MNXR1819_i: 1-Deoxy-D-xylulose-5-phosphate pyruvate-lyase (carboxylating) | H(+) + pyruvate + D-glyceraldehyde 3-phosphate ⇌ CO(2) + 1-deoxy-D-xylulose 5-phosphate(2-) | intracellular | 2.2.1.7 | - | -